Cardiolipin Biosynthesis CL(i-13:0/a-13:0/i-13:0/a-13:0)[rac] (PW363410)

Organism: Homo sapiens
Category: Metabolic

Summary
Cardiolipin (CL) is an important component of the inner mitochondrial membrane where it constitutes about 20% of the total lipid composition. It is essential for the optimal function of numerous enzymes that are involved in mitochondrial energy metabolism (Wikipedia). Cardiolipin biosynthesis occurs mainly in the mitochondria, but there also exists an alternative synthesis route for CDP-diacylglycerol that takes place in the endoplasmic reticulum. This second route may supplement this pathway. All membrane-localized enzymes are coloured dark green in the image. First, dihydroxyacetone phosphate (or glycerone phosphate) from glycolysis is used by the cytosolic enzyme glycerol-3-phosphate dehydrogenase [NAD(+)] to synthesize sn-glycerol 3-phosphate. Second, the mitochondrial outer membrane enzyme glycerol-3-phosphate acyltransferase esterifies an acyl-group to the sn-1 position of sn-glycerol 3-phosphate to form 1-acyl-sn-glycerol 3-phosphate (lysophosphatidic acid or LPA). Third, the enzyme 1-acyl-sn-glycerol-3-phosphate acyltransferase converts LPA into phosphatidic acid (PA or 1,2-diacyl-sn-glycerol 3-phosphate) by esterifying an acyl-group to the sn-2 position of the glycerol backbone. PA is then transferred to the inner mitochondrial membrane to continue cardiolipin synthesis. Fourth, magnesium-dependent phosphatidate cytidylyltransferase catalyzes the conversion of PA into CDP-diacylglycerol. Fifth, CDP-diacylglycerol--glycerol-3-phosphate 3-phosphatidyltransferase synthesizes phosphatidylglycerophosphate (PGP). Sixth, phosphatidylglycerophosphatase and protein-tyrosine phosphatase dephosphorylates PGP to form phosphatidylglycerol (PG). Last, cardiolipin synthase catalyzes the synthesis of cardiolipin by transferring a phosphatidyl group from a second CDP-diacylglycerol to PG. It requires a divalent metal cation cofactor.

Reactions among these elements
1. Dihydroxyacetone phosphate + NADH => Glycerol 3-phosphate + NAD; enzyme: Glycerol-3-phosphate dehydrogenase [NAD(+)], cytoplasmic (GPD1)
2. Isotridecanoyl-CoA + Glycerol 3-phosphate => Coenzyme A + LysoPA(i-13:0/0:0); enzyme: Glycerol-3-phosphate acyltransferase (GPAM)
3. LysoPA(i-13:0/0:0) + Anteisotridecanoyl-CoA => PA(i-13:0/a-13:0) + Coenzyme A; enzyme: 1-Acyl-sn-glycerol-3-phosphate acyltransferase epsilon (AGPAT5)
4. Cytidine triphosphate + PA(i-13:0/a-13:0) => Pyrophosphate + CDP-DG(i-13:0/a-13:0); enzyme: Phosphatidate cytidylyltransferase 2 (CDS2)
5. CDP-DG(i-13:0/a-13:0) + Glycerol 3-phosphate => PGP(i-13:0/a-13:0) + Cytidine monophosphate; enzyme: CDP-diacylglycerol--glycerol-3-phosphate 3-phosphatidyltransferase, mitochondrial (PGS1)

Proteins
Glycerol-3-phosphate dehydrogenase [NAD(+)], cytoplasmic (GPD1, P21695); 1-Acyl-sn-glycerol-3-phosphate acyltransferase epsilon (AGPAT5, Q9NUQ2); Phosphatidate cytidylyltransferase 2 (CDS2, O95674); CDP-diacylglycerol--glycerol-3-phosphate 3-phosphatidyltransferase, mitochondrial (PGS1, Q32NB8); Phosphatidylglycerophosphatase and protein-tyrosine phosphatase 1 (PTPMT1, Q8WUK0); Cardiolipin synthase (CRLS1, Q9UJA2); Glycerol-3-phosphate acyltransferase

Genes in the diagram
GPAM

Metabolites
Anteisotridecanoyl-CoA; CDP-DG(i-13:0/a-13:0); Coenzyme A; Cytidine monophosphate; Cytidine triphosphate; Dihydroxyacetone phosphate; Glycerol 3-phosphate; Hydrogen Ion; Isotridecanoyl-CoA; LysoPA(i-13:0/0:0); NAD; NADH; PA(i-13:0/a-13:0); PG(16:0/16:0); PGP(i-13:0/a-13:0); Phosphate; Pyrophosphate; Water

References
PMID 16678169, PMID 21173190, PMID 22409430, PMID 18238778, PMID 16460752